# Cardiolipin Biosynthesis CL(14:1(9Z)/18:1(9Z)/18:1(11Z)/22:0) (SMP0097461, PW098484)

Organism: Drosophila melanogaster
Category: Metabolic

## Steps
1. NADH + Dihydroxyacetone phosphate + Hydrogen Ion => NAD + Glycerol 3-phosphate; catalyst: Glycerol-3-phosphate dehydrogenase [NAD(+)], cytoplasmic (Gpdh)
2. Myristoleoyl-CoA + Glycerol 3-phosphate => Coenzyme A + LPA(14:1(9Z)/0:0); catalyst: BcDNA.GH07066 (mino)
3. Oleoyl-CoA + LPA(14:1(9Z)/0:0) => Coenzyme A + PA(14:1(9Z)/18:1(9Z)); catalyst: 1-acyl-sn-glycerol-3-phosphate acyltransferase (Agpat1)
4. Transport: PA(14:1(9Z)/18:1(9Z)) [Mitochondrial Outer Membrane] => PA(14:1(9Z)/18:1(9Z)) [Mitochondrial Inner Membrane]
5. Cytidine triphosphate + PA(14:1(9Z)/18:1(9Z)) => CDP-DG(14:1(9Z)/18:1(9Z)) + Pyrophosphate; catalyst: Phosphatidate cytidylyltransferase (CdsA-RA); EC 2.7.7.41
6. CDP-DG(14:1(9Z)/18:1(9Z)) + Glycerol 3-phosphate => Cytidine monophosphate + PGP(14:1(9Z)/18:1(9Z)); catalyst: CDP-diacylglycerol--glycerol-3-phosphate 3-phosphatidyltransferase (PL D); EC 2.7.8.5
7. Water + PGP(14:1(9Z)/18:1(9Z)) => PG(14:1(9Z)/18:1(9Z)) + Phosphate; catalyst: Phosphatidylglycerophosphatase and protein-tyrosine phosphatase 1 (PTPMT1)
8. CDP-DG(18:1(11Z)/22:0) + PG(14:1(9Z)/18:1(9Z)) => Cytidine monophosphate + CL(14:1(9Z)/18:1(9Z)/18:1(11Z)/22:0); catalyst: Probable cardiolipin synthase (CMP-forming) (CLS)

## Linked pathways
Glycolysis via Dihydroxyacetone phosphate

## Proteins
Phosphatidate cytidylyltransferase (CdsA-RA, B6IDT4); BcDNA.GH07066 (mino, Q9Y137); 1-acyl-sn-glycerol-3-phosphate acyltransferase (Agpat1, Q9VYJ4); Glycerol-3-phosphate dehydrogenase [NAD(+)], cytoplasmic (Gpdh, Q9VML0); CDP-diacylglycerol--glycerol-3-phosphate 3-phosphatidyltransferase (PL D, Q9VE36); Phosphatidylglycerophosphatase and protein-tyrosine phosphatase 1 (PTPMT1, Q9VCI6); Probable cardiolipin synthase (CMP-forming) (CLS, Q9VBN4)

## Metabolites
CDP-DG(14:1(9Z)/18:1(9Z)); CDP-DG(18:1(11Z)/22:0); CL(14:1(9Z)/18:1(9Z)/18:1(11Z)/22:0); Coenzyme A; Cytidine monophosphate; Cytidine triphosphate; Dihydroxyacetone phosphate; Glycerol 3-phosphate; Hydrogen Ion; LPA(14:1(9Z)/0:0); Myristoleoyl-CoA; NAD; NADH; Oleoyl-CoA; PA(14:1(9Z)/18:1(9Z)); PG(14:1(9Z)/18:1(9Z)); PGP(14:1(9Z)/18:1(9Z)); Phosphate; Pyrophosphate; Water

## Description
Cardiolipin (CL) is an important component of the inner mitochondrial membrane where it constitutes about 20% of the total lipid composition. It is essential for the optimal function of numerous enzymes that are involved in mitochondrial energy metabolism (Wikipedia). Cardiolipin biosynthesis occurs mainly in the mitochondria, but there also exists an alternative synthesis route for CDP-diacylglycerol that takes place in the endoplasmic reticulum. This second route may supplement this pathway. All membrane-localized enzymes are coloured dark green in the image. First, dihydroxyacetone phosphate (or glycerone phosphate) from glycolysis is used by the cytosolic enzyme glycerol-3-phosphate dehydrogenase [NAD(+)] to synthesize sn-glycerol 3-phosphate. Second, the mitochondrial outer membrane enzyme glycerol-3-phosphate acyltransferase esterifies an acyl-group to the sn-1 position of sn-glycerol 3-phosphate to form 1-acyl-sn-glycerol 3-phosphate (lysophosphatidic acid or LPA). Third, the enzyme 1-acyl-sn-glycerol-3-phosphate acyltransferase converts LPA into phosphatidic acid (PA or 1,2-diacyl-sn-glycerol 3-phosphate) by esterifying an acyl-group to the sn-2 position of the glycerol backbone. PA is then transferred to the inner mitochondrial membrane to continue cardiolipin synthesis. Fourth, magnesium-dependent phosphatidate cytidylyltransferase catalyzes the conversion of PA into CDP-diacylglycerol. Fifth, CDP-diacylglycerol--glycerol-3-phosphate 3-phosphatidyltransferase synthesizes phosphatidylglycerophosphate (PGP). Sixth, phosphatidylglycerophosphatase and protein-tyrosine phosphatase dephosphorylates PGP to form phosphatidylglycerol (PG). Last, cardiolipin synthase catalyzes the synthesis of cardiolipin by transferring a phosphatidyl group from a second CDP-diacylglycerol to PG. It requires a divalent metal cation cofactor.